One subsystem of iJO1366b (jarlemag/Metabolic-network-analysis), a genome-scale metabolic model of Escherichia coli str. K-12 substr. MG1655: 332 reactions and 248 genes (part 2 of 2).

174. hydrogen transport diffusion (periplasm)
   H2 [periplasm] <-> H2 [cytoplasm]
   Genes: none (spontaneous)

175. 3-hydroxycinnamic acid transport via proton symport, reversible (periplasm)
   3-hydroxycinnamic acid [periplasm] + H+ [periplasm] <-> 3-hydroxycinnamic acid [cytoplasm] + H+ [cytoplasm]
   Genes: mhpT [b0353]

176. hexanoate transport via proton symport, reversible (periplasm)
   H+ [periplasm] + Hexanoate (n-C6:0) [periplasm] <-> H+ [cytoplasm] + Hexanoate (n-C6:0) [cytoplasm]
   Genes: atoE [b2223]

177. L-histidine transport via ABC system (periplasm), EC 3.6.3.21
   ATP [cytoplasm] + H2O [cytoplasm] + L-Histidine [periplasm] -> ADP [cytoplasm] + H+ [cytoplasm] + L-Histidine [cytoplasm] + Phosphate [cytoplasm]
   Genes: hisJ [b2309] and hisM [b2307] and hisP [b2306] and hisQ [b2308]

178. L-histidine reversible transport via proton symport (periplasm)
   H+ [periplasm] + L-Histidine [periplasm] <-> H+ [cytoplasm] + L-Histidine [cytoplasm]
   Genes: aroP [b0112]

179. L-homoserineserine efflux via proton symport
   L-Homoserine [cytoplasm] + H+ [periplasm] -> H+ [cytoplasm] + L-Homoserine [periplasm]
   Genes: rhtA [b0813] or rhtB [b3824]

180. 3-(3-hydroxyphenyl)propionate transport via proton symport, reversible (periplasm)
   3-(3-hydroxy-phenyl)propionate [periplasm] + H+ [periplasm] <-> 3-(3-hydroxy-phenyl)propionate [cytoplasm] + H+ [cytoplasm]
   Genes: mhpT [b0353]

181. Hypoxanthine transport (periplasm)
   Hypoxanthine [periplasm] <-> Hypoxanthine [cytoplasm]

182. L-idonate transport via proton symport, reversible (periplasm), EC 3.6.3
   H+ [periplasm] + L-Idonate [periplasm] <-> H+ [cytoplasm] + L-Idonate [cytoplasm]
   Genes: idnT [b4265]

183. L-isoleucine transport via ABC system (periplasm)
   ATP [cytoplasm] + H2O [cytoplasm] + L-Isoleucine [periplasm] -> ADP [cytoplasm] + H+ [cytoplasm] + L-Isoleucine [cytoplasm] + Phosphate [cytoplasm]
   Genes: livF [b3454] and livG [b3455] and livH [b3457] and livJ [b3460] and livM [b3456]

184. L-isoleucine reversible transport via proton symport (periplasm)
   H+ [periplasm] + L-Isoleucine [periplasm] <-> H+ [cytoplasm] + L-Isoleucine [cytoplasm]
   Genes: brnQ [b0401]

185. Na+/myo-inositol symporter (periplasm)
   myo-Inositol [periplasm] + Sodium [periplasm] -> myo-Inositol [cytoplasm] + Sodium [cytoplasm]
   Genes: yidK [b3679]

186. inosine transport in via proton symport (periplasm)
   H+ [periplasm] + Inosine [periplasm] -> H+ [cytoplasm] + Inosine [cytoplasm]
   Genes: nupG [b2964]

187. inosine transport in via proton symport, reversible (periplasm)
   H+ [periplasm] + Inosine [periplasm] <-> H+ [cytoplasm] + Inosine [cytoplasm]
   Genes: xapB [b2406]

188. isethionate transport via ABC system (periplasm)
   ATP [cytoplasm] + H2O [cytoplasm] + Isethionic acid [periplasm] -> ADP [cytoplasm] + H+ [cytoplasm] + Isethionic acid [cytoplasm] + Phosphate [cytoplasm]
   Genes: (tauA [b0365] and tauB [b0366] and tauC [b0367]) or (ssuA [b0936] and ssuB [b0933] and ssuC [b0934])

189. KDO(2)-lipid IV A transport via ABC system (periplasm)
   ATP [cytoplasm] + H2O [cytoplasm] + KDO(2)-lipid IV(A) [cytoplasm] -> ADP [cytoplasm] + H+ [cytoplasm] + Phosphate [cytoplasm] + KDO(2)-lipid IV(A) [periplasm]
   Genes: msbA [b0914]

190. L-lactate reversible transport via proton symport (periplasm)
   H+ [periplasm] + L-Lactate [periplasm] <-> H+ [cytoplasm] + L-Lactate [cytoplasm]
   Genes: lldP [b3603] or glcA [b2975]

191. L-alanyl-D-glutamate transport in via proton symport (periplasm)
   L-alanine-D-glutamate [periplasm] + H+ [periplasm] -> L-alanine-D-glutamate [cytoplasm] + H+ [cytoplasm]
   Genes: dtpA [b1634] or dtpB [b3496] or dtpC [b4130] or dtpD [b0709]

192. L-alanyl-L-glutamate transport in via proton symport (periplasm)
   L-alanine-L-glutamate [periplasm] + H+ [periplasm] -> L-alanine-L-glutamate [cytoplasm] + H+ [cytoplasm]
   Genes: dtpA [b1634] or dtpB [b3496] or dtpC [b4130] or dtpD [b0709]

193. L-leucine transport via ABC system (periplasm)
   ATP [cytoplasm] + H2O [cytoplasm] + L-Leucine [periplasm] -> ADP [cytoplasm] + H+ [cytoplasm] + L-Leucine [cytoplasm] + Phosphate [cytoplasm]
   Genes: (livF [b3454] and livG [b3455] and livH [b3457] and livJ [b3460] and livM [b3456]) or (livF [b3454] and livG [b3455] and livH [b3457] and livK [b3458] and livM [b3456])

194. L-leucine reversible transport via proton symport (periplasm)
   H+ [periplasm] + L-Leucine [periplasm] <-> H+ [cytoplasm] + L-Leucine [cytoplasm]
   Genes: brnQ [b0401]

195. Lipoate transport via proton symport (periplasm)
   H+ [periplasm] + Lipoate [periplasm] -> H+ [cytoplasm] + Lipoate [cytoplasm]

196. L-Lyxose transport via proton symport (periplasm)
   H+ [periplasm] + L-Lyxose [periplasm] -> H+ [cytoplasm] + L-Lyxose [cytoplasm]
   Genes: rhaT [b3907]

197. D-Malate transport via proton symport (2 H) (periplasm)
   2 H+ [periplasm] + D-Malate [periplasm] -> 2 H+ [cytoplasm] + D-Malate [cytoplasm]
   Genes: dctA [b3528]

198. maltohexaose transport via ABC system (periplasm)
   ATP [cytoplasm] + H2O [cytoplasm] + Maltohexaose [periplasm] -> ADP [cytoplasm] + H+ [cytoplasm] + Maltohexaose [cytoplasm] + Phosphate [cytoplasm]
   Genes: malE [b4034] and malF [b4033] and malG [b4032] and malK [b4035]

199. maltopentaose transport via ABC system (periplasm)
   ATP [cytoplasm] + H2O [cytoplasm] + Maltopentaose [periplasm] -> ADP [cytoplasm] + H+ [cytoplasm] + Maltopentaose [cytoplasm] + Phosphate [cytoplasm]
   Genes: malE [b4034] and malF [b4033] and malG [b4032] and malK [b4035]

200. Maltotriose transport via ABC system (periplasm), EC 3.6.3
   ATP [cytoplasm] + H2O [cytoplasm] + Maltotriose [periplasm] -> ADP [cytoplasm] + H+ [cytoplasm] + Maltotriose [cytoplasm] + Phosphate [cytoplasm]
   Genes: malE [b4034] and malF [b4033] and malG [b4032] and malK [b4035]

201. maltotetraose transport via ABC system (periplasm), EC 3.6.3
   ATP [cytoplasm] + H2O [cytoplasm] + Maltotetraose [periplasm] -> ADP [cytoplasm] + H+ [cytoplasm] + Maltotetraose [cytoplasm] + Phosphate [cytoplasm]
   Genes: malE [b4034] and malF [b4033] and malG [b4032] and malK [b4035]

202. maltose transport via ABC system (periplasm), EC 3.6.3.19
   ATP [cytoplasm] + H2O [cytoplasm] + Maltose [periplasm] -> ADP [cytoplasm] + H+ [cytoplasm] + Maltose [cytoplasm] + Phosphate [cytoplasm]
   Genes: malE [b4034] and malF [b4033] and malG [b4032] and malK [b4035]

203. maltose transport via PEP:Pyr PTS (periplasm)
   Phosphoenolpyruvate [cytoplasm] + Maltose [periplasm] -> Maltose 6'-phosphate [cytoplasm] + Pyruvate [cytoplasm]
   Genes: crr [b2417] and malX [b1621] and ptsH [b2415] and ptsI [b2416]

204. Mannose-6-phosphate transport via phosphate antiport (periplasm)
   2 Phosphate [cytoplasm] + D-Mannose 6-phosphate [periplasm] -> D-Mannose 6-phosphate [cytoplasm] + 2 Phosphate [periplasm]
   Genes: uhpT [b3666]

205. 2-O-alpha-mannosyl-D-glycerate transport via PEP:Pyr PTS (periplasm)
   Phosphoenolpyruvate [cytoplasm] + 2(alpha-D-Mannosyl)-D-glycerate [periplasm] -> 2(alpha-D-Mannosyl-6-phosphate)-D-glycerate [cytoplasm] + Pyruvate [cytoplasm]
   Genes: mngA [b0731] and ptsH [b2415] and ptsI [b2416]

206. D-mannose transport via PEP:Pyr PTS (periplasm)
   Phosphoenolpyruvate [cytoplasm] + D-Mannose [periplasm] -> D-Mannose 6-phosphate [cytoplasm] + Pyruvate [cytoplasm]
   Genes: manX [b1817] and manY [b1818] and manZ [b1819] and ptsH [b2415] and ptsI [b2416]

207. Methanol reversible transport via diffusion (periplasm)
   Methanol [periplasm] <-> Methanol [cytoplasm]
   Genes: none (spontaneous)

208. D-methionine transport via ABC system (periplasm)
   ATP [cytoplasm] + H2O [cytoplasm] + D-Methionine [periplasm] -> ADP [cytoplasm] + H+ [cytoplasm] + D-Methionine [cytoplasm] + Phosphate [cytoplasm]
   Genes: metI [b0198] and metN [b0199] and metQ [b0197]

209. L-methionine S-oxide transport via ABC system (periplasm)
   ATP [cytoplasm] + H2O [cytoplasm] + L-Methionine Sulfoxide [periplasm] -> ADP [cytoplasm] + H+ [cytoplasm] + L-Methionine Sulfoxide [cytoplasm] + Phosphate [cytoplasm]

210. L-methionine R-oxide transport via ABC system (periplasm)
   ATP [cytoplasm] + H2O [cytoplasm] + L-methionine-R-sulfoxide [periplasm] -> ADP [cytoplasm] + H+ [cytoplasm] + L-methionine-R-sulfoxide [cytoplasm] + Phosphate [cytoplasm]

211. L-methionine transport via ABC system (periplasm)
   ATP [cytoplasm] + H2O [cytoplasm] + L-Methionine [periplasm] -> ADP [cytoplasm] + H+ [cytoplasm] + L-Methionine [cytoplasm] + Phosphate [cytoplasm]
   Genes: metI [b0198] and metN [b0199] and metQ [b0197]

212. S-methylmethionine permease (periplasm)
   H+ [periplasm] + S-Methyl-L-methionine [periplasm] -> H+ [cytoplasm] + S-Methyl-L-methionine [cytoplasm]
   Genes: mmuP [b0260]

213. mannitol transport via PEP:Pyr PTS (periplasm)
   Phosphoenolpyruvate [cytoplasm] + D-Mannitol [periplasm] -> D-Mannitol 1-phosphate [cytoplasm] + Pyruvate [cytoplasm]
   Genes: mtlA [b3599] and ptsH [b2415] and ptsI [b2416]

214. manganese (Mn+2) transport in via proton symport (periplasm)
   H+ [periplasm] + Mn2+ [periplasm] -> H+ [cytoplasm] + Mn2+ [cytoplasm]
   Genes: mntH [b2392]

215. methanesulfonate transport via ABC system (periplasm)
   ATP [cytoplasm] + H2O [cytoplasm] + methanesulfonate [periplasm] -> ADP [cytoplasm] + H+ [cytoplasm] + methanesulfonate [cytoplasm] + Phosphate [cytoplasm]
   Genes: ssuA [b0936] and ssuB [b0933] and ssuC [b0934]

216. Nicotinic acid uptake (periplasm)
   Nicotinate [periplasm] -> Nicotinate [cytoplasm]

217. NMN permease (periplasm)
   NMN [periplasm] -> NMN [cytoplasm]
   Genes: pnuC [b0751]

218. NMN transport via NMN glycohydrolase (periplasm), EC 3.2.2.14
   H2O [cytoplasm] + NMN [periplasm] -> H+ [cytoplasm] + Nicotinamide [cytoplasm] + alpha-D-Ribose 5-phosphate [cytoplasm]

219. Orotate transport via proton symport (2 H) (periplasm)
   2 H+ [periplasm] + Orotate [periplasm] -> 2 H+ [cytoplasm] + Orotate [cytoplasm]
   Genes: dctA [b3528]

220. phosphatidate transport via ABC system (n-C12:0, periplasm)
   ATP [cytoplasm] + H2O [cytoplasm] + 1,2-didodecanoyl-sn-glycerol 3-phosphate [cytoplasm] -> ADP [cytoplasm] + H+ [cytoplasm] + Phosphate [cytoplasm] + 1,2-didodecanoyl-sn-glycerol 3-phosphate [periplasm]
   Genes: msbA [b0914]

221. phosphatidate transport via ABC system (n-C14:0, periplasm)
   ATP [cytoplasm] + H2O [cytoplasm] + 1,2-ditetradecanoyl-sn-glycerol 3-phosphate [cytoplasm] -> ADP [cytoplasm] + H+ [cytoplasm] + Phosphate [cytoplasm] + 1,2-ditetradecanoyl-sn-glycerol 3-phosphate [periplasm]
   Genes: msbA [b0914]

222. phosphatidate transport via ABC system (n-C14:1, periplasm)
   ATP [cytoplasm] + H2O [cytoplasm] + 1,2-ditetradec-7-enoyl-sn-glycerol 3-phosphate [cytoplasm] -> ADP [cytoplasm] + H+ [cytoplasm] + Phosphate [cytoplasm] + 1,2-ditetradec-7-enoyl-sn-glycerol 3-phosphate [periplasm]
   Genes: msbA [b0914]

223. phosphatidate transport via ABC system (n-C16:0, periplasm)
   ATP [cytoplasm] + H2O [cytoplasm] + 1,2-dihexadecanoyl-sn-glycerol 3-phosphate [cytoplasm] -> ADP [cytoplasm] + H+ [cytoplasm] + Phosphate [cytoplasm] + 1,2-dihexadecanoyl-sn-glycerol 3-phosphate [periplasm]
   Genes: msbA [b0914]

224. phosphatidate transport via ABC system (n-C16:1, periplasm)
   ATP [cytoplasm] + H2O [cytoplasm] + 1,2-dihexadec-9-enoyl-sn-glycerol 3-phosphate [cytoplasm] -> ADP [cytoplasm] + H+ [cytoplasm] + Phosphate [cytoplasm] + 1,2-dihexadec-9-enoyl-sn-glycerol 3-phosphate [periplasm]
   Genes: msbA [b0914]

225. phosphatidate transport via ABC system (n-C18:0, periplasm)
   ATP [cytoplasm] + H2O [cytoplasm] + 1,2-dioctadecanoyl-sn-glycerol 3-phosphate [cytoplasm] -> ADP [cytoplasm] + H+ [cytoplasm] + Phosphate [cytoplasm] + 1,2-dioctadecanoyl-sn-glycerol 3-phosphate [periplasm]
   Genes: msbA [b0914]

226. phosphatidate transport via ABC system (n-C18:1, periplasm)
   ATP [cytoplasm] + H2O [cytoplasm] + 1,2-dioctadec-11-enoyl-sn-glycerol 3-phosphate [cytoplasm] -> ADP [cytoplasm] + H+ [cytoplasm] + Phosphate [cytoplasm] + 1,2-dioctadec-11-enoyl-sn-glycerol 3-phosphate [periplasm]
   Genes: msbA [b0914]

227. phenylacetaldehyde reversible transport via proton symport (periplasm)
   H+ [periplasm] + Phenylacetaldehyde [periplasm] <-> H+ [cytoplasm] + Phenylacetaldehyde [cytoplasm]

228. phosphatidylethanolamine transport via ABC system (n-C12:0, periplasm)
   ATP [cytoplasm] + H2O [cytoplasm] + phosphatidylethanolamine (didodecanoyl, n-C12:0) [cytoplasm] -> ADP [cytoplasm] + H+ [cytoplasm] + Phosphate [cytoplasm] + phosphatidylethanolamine (didodecanoyl, n-C12:0) [periplasm]
   Genes: msbA [b0914]

229. phosphatidylethanolamine transport via ABC system (n-C14:0, periplasm)
   ATP [cytoplasm] + H2O [cytoplasm] + phosphatidylethanolamine (ditetradecanoyl, n-C14:0) [cytoplasm] -> ADP [cytoplasm] + H+ [cytoplasm] + Phosphate [cytoplasm] + phosphatidylethanolamine (ditetradecanoyl, n-C14:0) [periplasm]
   Genes: msbA [b0914]

230. phosphatidylethanolamine transport via ABC system (n-C14:1, periplasm)
   ATP [cytoplasm] + H2O [cytoplasm] + phosphatidylethanolamine (ditetradec-7-enoyl, n-C14:1) [cytoplasm] -> ADP [cytoplasm] + H+ [cytoplasm] + Phosphate [cytoplasm] + phosphatidylethanolamine (ditetradec-7-enoyl, n-C14:1) [periplasm]
   Genes: msbA [b0914]

231. phosphatidylethanolamine transport via ABC system (n-C16:0, periplasm)
   ATP [cytoplasm] + H2O [cytoplasm] + phosphatidylethanolamine (dihexadecanoyl, n-C16:0) [cytoplasm] -> ADP [cytoplasm] + H+ [cytoplasm] + Phosphate [cytoplasm] + phosphatidylethanolamine (dihexadecanoyl, n-C16:0) [periplasm]
   Genes: msbA [b0914]

232. phosphatidylethanolamine transport via ABC system (n-C16:1, periplasm)
   ATP [cytoplasm] + H2O [cytoplasm] + phosphatidylethanolamine (dihexadec-9enoyl, n-C16:1) [cytoplasm] -> ADP [cytoplasm] + H+ [cytoplasm] + Phosphate [cytoplasm] + phosphatidylethanolamine (dihexadec-9enoyl, n-C16:1) [periplasm]
   Genes: msbA [b0914]

233. phosphatidylethanolamine transport via ABC system (n-C18:0, periplasm)
   ATP [cytoplasm] + H2O [cytoplasm] + phosphatidylethanolamine (dioctadecanoyl, n-C18:0) [cytoplasm] -> ADP [cytoplasm] + H+ [cytoplasm] + Phosphate [cytoplasm] + phosphatidylethanolamine (dioctadecanoyl, n-C18:0) [periplasm]
   Genes: msbA [b0914]

234. phosphatidylethanolamine transport via ABC system (n-C18:1, periplasm)
   ATP [cytoplasm] + H2O [cytoplasm] + phosphatidylethanolamine (dioctadec-11-enoyl, n-C18:1) [cytoplasm] -> ADP [cytoplasm] + H+ [cytoplasm] + Phosphate [cytoplasm] + phosphatidylethanolamine (dioctadec-11-enoyl, n-C18:1) [periplasm]
   Genes: msbA [b0914]

235. phosphatidylglycerol transport via ABC system (n-C12:0, periplasm)
   ATP [cytoplasm] + H2O [cytoplasm] + Phosphatidylglycerol (didodecanoyl, n-C12:0) [cytoplasm] -> ADP [cytoplasm] + H+ [cytoplasm] + Phosphate [cytoplasm] + Phosphatidylglycerol (didodecanoyl, n-C12:0) [periplasm]
   Genes: msbA [b0914]

236. phosphatidylglycerol transport via ABC system (n-C14:0, periplasm)
   ATP [cytoplasm] + H2O [cytoplasm] + Phosphatidylglycerol (ditetradecanoyl, n-C14:0) [cytoplasm] -> ADP [cytoplasm] + H+ [cytoplasm] + Phosphate [cytoplasm] + Phosphatidylglycerol (ditetradecanoyl, n-C14:0) [periplasm]
   Genes: msbA [b0914]

237. phosphatidylglycerol transport via ABC system (n-C14:1, periplasm)
   ATP [cytoplasm] + H2O [cytoplasm] + Phosphatidylglycerol (ditetradec-7-enoyl, n-C14:1) [cytoplasm] -> ADP [cytoplasm] + H+ [cytoplasm] + Phosphate [cytoplasm] + Phosphatidylglycerol (ditetradec-7-enoyl, n-C14:1) [periplasm]
   Genes: msbA [b0914]

238. phosphatidylglycerol transport via ABC system (n-C16:0, periplasm)
   ATP [cytoplasm] + H2O [cytoplasm] + Phosphatidylglycerol (dihexadecanoyl, n-C16:0) [cytoplasm] -> ADP [cytoplasm] + H+ [cytoplasm] + Phosphate [cytoplasm] + Phosphatidylglycerol (dihexadecanoyl, n-C16:0) [periplasm]
   Genes: msbA [b0914]

239. phosphatidylglycerol transport via ABC system (n-C16:1, periplasm)
   ATP [cytoplasm] + H2O [cytoplasm] + Phosphatidylglycerol (dihexadec-9-enoyl, n-C16:1) [cytoplasm] -> ADP [cytoplasm] + H+ [cytoplasm] + Phosphate [cytoplasm] + Phosphatidylglycerol (dihexadec-9-enoyl, n-C16:1) [periplasm]
   Genes: msbA [b0914]

240. phosphatidylglycerol transport via ABC system (n-C18:0, periplasm)
   ATP [cytoplasm] + H2O [cytoplasm] + Phosphatidylglycerol (dioctadecanoyl, n-C18:0) [cytoplasm] -> ADP [cytoplasm] + H+ [cytoplasm] + Phosphate [cytoplasm] + Phosphatidylglycerol (dioctadecanoyl, n-C18:0) [periplasm]
   Genes: msbA [b0914]

241. phosphatidylglycerol transport via ABC system (n-C18:1, periplasm)
   ATP [cytoplasm] + H2O [cytoplasm] + Phosphatidylglycerol (dioctadec-11-enoyl, n-C18:1) [cytoplasm] -> ADP [cytoplasm] + H+ [cytoplasm] + Phosphate [cytoplasm] + Phosphatidylglycerol (dioctadec-11-enoyl, n-C18:1) [periplasm]
   Genes: msbA [b0914]

242. phosphatidylglycerophosphate transport via ABC system (n-C12:0, periplasm)
   ATP [cytoplasm] + H2O [cytoplasm] + Phosphatidylglycerophosphate (didodecanoyl, n-C12:0) [cytoplasm] -> ADP [cytoplasm] + H+ [cytoplasm] + Phosphate [cytoplasm] + Phosphatidylglycerophosphate (didodecanoyl, n-C12:0) [periplasm]
   Genes: msbA [b0914]

243. phosphatidylglycerophosphate transport via ABC system (n-C14:0, periplasm)
   ATP [cytoplasm] + H2O [cytoplasm] + Phosphatidylglycerophosphate (ditetradecanoyl, n-C14:0) [cytoplasm] -> ADP [cytoplasm] + H+ [cytoplasm] + Phosphate [cytoplasm] + Phosphatidylglycerophosphate (ditetradecanoyl, n-C14:0) [periplasm]
   Genes: msbA [b0914]

244. phosphatidylglycerophosphate transport via ABC system (n-C14:1, periplasm)
   ATP [cytoplasm] + H2O [cytoplasm] + Phosphatidylglycerophosphate (ditetradec-7-enoyl, n-C14:1) [cytoplasm] -> ADP [cytoplasm] + H+ [cytoplasm] + Phosphate [cytoplasm] + Phosphatidylglycerophosphate (ditetradec-7-enoyl, n-C14:1) [periplasm]
   Genes: msbA [b0914]

245. phosphatidylglycerophosphate transport via ABC system (n-C16:0, periplasm)
   ATP [cytoplasm] + H2O [cytoplasm] + Phosphatidylglycerophosphate (dihexadecanoyl, n-C16:0) [cytoplasm] -> ADP [cytoplasm] + H+ [cytoplasm] + Phosphate [cytoplasm] + Phosphatidylglycerophosphate (dihexadecanoyl, n-C16:0) [periplasm]
   Genes: msbA [b0914]

246. phosphatidylglycerophosphate transport via ABC system (n-C16:1, periplasm)
   ATP [cytoplasm] + H2O [cytoplasm] + Phosphatidylglycerophosphate (dihexadec-9-enoyl, n-C16:1) [cytoplasm] -> ADP [cytoplasm] + H+ [cytoplasm] + Phosphate [cytoplasm] + Phosphatidylglycerophosphate (dihexadec-9-enoyl, n-C16:1) [periplasm]
   Genes: msbA [b0914]

247. phosphatidylglycerophosphate transport via ABC system (n-C18:0, periplasm)
   ATP [cytoplasm] + H2O [cytoplasm] + Phosphatidylglycerophosphate (dioctadecanoyl, n-C18:0) [cytoplasm] -> ADP [cytoplasm] + H+ [cytoplasm] + Phosphate [cytoplasm] + Phosphatidylglycerophosphate (dioctadecanoyl, n-C18:0) [periplasm]
   Genes: msbA [b0914]

248. phosphatidylglycerophosphate transport via ABC system (n-C18:1, periplasm)
   ATP [cytoplasm] + H2O [cytoplasm] + Phosphatidylglycerophosphate (dioctadec-11-enoyl, n-C18:1) [cytoplasm] -> ADP [cytoplasm] + H+ [cytoplasm] + Phosphate [cytoplasm] + Phosphatidylglycerophosphate (dioctadec-11-enoyl, n-C18:1) [periplasm]
   Genes: msbA [b0914]

249. protoheme transport via ABC system (periplasm), EC 3.6.3.41
   ATP [cytoplasm] + H2O [cytoplasm] + Protoheme [cytoplasm] -> ADP [cytoplasm] + H+ [cytoplasm] + Phosphate [cytoplasm] + Protoheme [periplasm]
   Genes: ccmA [b2201] and ccmB [b2200] and ccmC [b2199] and ccmD [b2198] and ccmE [b2197]

250. L-phenylalanine reversible transport via proton symport (periplasm)
   H+ [periplasm] + L-Phenylalanine [periplasm] <-> H+ [cytoplasm] + L-Phenylalanine [cytoplasm]
   Genes: yddG [b1473] or aroP [b0112] or pheP [b0576]

251. Pantothenate sodium symporter (periplasm)
   Sodium [periplasm] + (R)-Pantothenate [periplasm] -> Sodium [cytoplasm] + (R)-Pantothenate [cytoplasm]
   Genes: panF [b3258]

252. propanal transport via channel (periplasm)
   Propanal [cytoplasm] <-> Propanal [periplasm]

253. Na+/Propionate symporter (periplasm)
   Sodium [periplasm] + Propionate (n-C3:0) [periplasm] -> Sodium [cytoplasm] + Propionate (n-C3:0) [cytoplasm]
   Genes: putP [b1015]

254. 3-phenylpropionate transport via proton symport, reversible (periplasm)
   H+ [periplasm] + Phenylpropanoate [periplasm] <-> H+ [cytoplasm] + Phenylpropanoate [cytoplasm]
   Genes: hcaT [b2536]

255. L-Prolinylglycine (Pro-Gly) transport via ABC system (periplasm)
   ATP [cytoplasm] + H2O [cytoplasm] + L-Prolinylglycine [periplasm] -> ADP [cytoplasm] + H+ [cytoplasm] + Phosphate [cytoplasm] + L-Prolinylglycine [cytoplasm]
   Genes: dppA [b3544] and dppB [b3543] and dppC [b3542] and dppD [b3541] and dppF [b3540]

256. L-proline transport via ABC system (periplasm)
   ATP [cytoplasm] + H2O [cytoplasm] + L-Proline [periplasm] -> ADP [cytoplasm] + H+ [cytoplasm] + Phosphate [cytoplasm] + L-Proline [cytoplasm]
   Genes: proV [b2677] and proW [b2678] and proX [b2679]

257. L-proline reversible transport via proton symport (periplasm)
   H+ [periplasm] + L-Proline [periplasm] <-> H+ [cytoplasm] + L-Proline [cytoplasm]
   Genes: proP [b4111]

258. Na+/Proline-L symporter (periplasm)
   Sodium [periplasm] + L-Proline [periplasm] -> Sodium [cytoplasm] + L-Proline [cytoplasm]
   Genes: putP [b1015]

259. psicoselysine transport via proton symport (periplasm)
   H+ [periplasm] + psicoselysine [periplasm] -> H+ [cytoplasm] + psicoselysine [cytoplasm]
   Genes: frlA [b3370]

260. putrescine transport via ABC system (periplasm), EC 3.6.3.31
   ATP [cytoplasm] + H2O [cytoplasm] + Putrescine [periplasm] -> ADP [cytoplasm] + H+ [cytoplasm] + Phosphate [cytoplasm] + Putrescine [cytoplasm]
   Genes: (potF [b0854] and potG [b0855] and potH [b0856] and potI [b0857]) or (potA [b1126] and potB [b1125] and potC [b1124] and potD [b1123]) or (ydcS [b1440] and ydcT [b1441] and ydcU [b1442] and ydcV [b1443])

261. putrescine/ornithine antiporter (periplasm)
   Ornithine [cytoplasm] + Putrescine [periplasm] <-> Putrescine [cytoplasm] + Ornithine [periplasm]
   Genes: potE [b0692]

262. arginine/ornithine antiporter (periplasm)
   Ornithine [cytoplasm] + L-Arginine [periplasm] <-> L-Arginine [cytoplasm] + Ornithine [periplasm]
   Genes: ydgI [b1605]

263. Arginine/agmatine antiport (periplasm)
   Agmatine [cytoplasm] + L-Arginine [periplasm] <-> L-Arginine [cytoplasm] + Agmatine [periplasm]
   Genes: adiC [b4115]

264. L-arginine transport out via proton antiport (cytoplasm to periplasm)
   L-Arginine [cytoplasm] + H+ [periplasm] -> H+ [cytoplasm] + L-Arginine [periplasm]
   Genes: argO [b2923]

265. L-arginine transport via ABC system (periplasm), EC 3.6.3.21
   ATP [cytoplasm] + H2O [cytoplasm] + L-Arginine [periplasm] -> ADP [cytoplasm] + L-Arginine [cytoplasm] + H+ [cytoplasm] + Phosphate [cytoplasm]
   Genes: (argT [b2310] and hisM [b2307] and hisP [b2306] and hisQ [b2308]) or (artI [b0863] and artJ [b0860] and artM [b0861] and artP [b0864] and artQ [b0862])

266. ornithine transport via ABC system (periplasm), EC 3.6.3.21
   ATP [cytoplasm] + H2O [cytoplasm] + Ornithine [periplasm] -> ADP [cytoplasm] + H+ [cytoplasm] + Ornithine [cytoplasm] + Phosphate [cytoplasm]
   Genes: argT [b2310] and hisM [b2307] and hisP [b2306] and hisQ [b2308]

267. putrescine transport in via proton symport
   H+ [periplasm] + Putrescine [periplasm] -> H+ [cytoplasm] + Putrescine [cytoplasm]
   Genes: puuP [b1296] or potE [b0692]

268. pyridoxamine import
   Pyridoxamine [periplasm] -> Pyridoxamine [cytoplasm]

269. pyridoxine import
   Pyridoxine [periplasm] -> Pyridoxine [cytoplasm]

270. pyridoxal import
   Pyridoxal [periplasm] -> Pyridoxal [cytoplasm]

271. Quinate transport (periplasm)
   Quinate [periplasm] <-> Quinate [cytoplasm]

272. D-ribose transport via ABC system (periplasm), EC 3.6.3.17
   ATP [cytoplasm] + H2O [cytoplasm] + D-Ribose [periplasm] -> ADP [cytoplasm] + H+ [cytoplasm] + Phosphate [cytoplasm] + D-Ribose [cytoplasm]
   Genes: (yjfF [b4231] and ytfQ [b4227] and ytfR [b4485] and ytfT [b4230]) or (rbsA [b3749] and rbsB [b3751] and rbsC [b3750] and rbsD [b3748]) or (alsA [b4087] and alsB [b4088] and alsC [b4086])

273. L-rhamnose transport via proton symport (periplasm)
   H+ [periplasm] + L-Rhamnose [periplasm] -> H+ [cytoplasm] + L-Rhamnose [cytoplasm]
   Genes: rhaT [b3907]

274. D-sorbitol transport via PEP:Pyr PTS (periplasm)
   Phosphoenolpyruvate [cytoplasm] + D-Sorbitol [periplasm] -> Pyruvate [cytoplasm] + D-Sorbitol 6-phosphate [cytoplasm]
   Genes: ptsH [b2415] and ptsI [b2416] and srlA [b2702] and srlB [b2704] and srlE [b2703]

275. L-serine reversible transport via proton symport (periplasm)
   H+ [periplasm] + L-Serine [periplasm] <-> H+ [cytoplasm] + L-Serine [cytoplasm]
   Genes: sdaC [b2796] or tdcC [b3116]

276. L-serine via sodium symport (periplasm)
   Sodium [periplasm] + L-Serine [periplasm] -> Sodium [cytoplasm] + L-Serine [cytoplasm]
   Genes: sstT [b3089]

277. shikimate transport in via proton symport (periplasm)
   H+ [periplasm] + Shikimate [periplasm] -> H+ [cytoplasm] + Shikimate [cytoplasm]
   Genes: shiA [b1981]

278. sucrose transport via PEP:Pyr  (periplasm)
   Phosphoenolpyruvate [cytoplasm] + Sucrose [periplasm] -> Pyruvate [cytoplasm] + Sucrose 6-phosphate [cytoplasm]
   Genes: crr [b2417] and murP [b2429] and ptsH [b2415] and ptsI [b2416]

279. sulfoacetate transport via ABC system (periplasm)
   ATP [cytoplasm] + H2O [cytoplasm] + sulfoacetate [periplasm] -> ADP [cytoplasm] + H+ [cytoplasm] + Phosphate [cytoplasm] + sulfoacetate [cytoplasm]
   Genes: ssuA [b0936] and ssuB [b0933] and ssuC [b0934]

280. D-tartrate transport via proton symport (3 H) (periplasm)
   3 H+ [periplasm] + D-tartrate [periplasm] -> 3 H+ [cytoplasm] + D-tartrate [cytoplasm]
   Genes: dcuB [b4123]

281. taurine transport via ABC system (periplasm), EC 3.6.3.36
   ATP [cytoplasm] + H2O [cytoplasm] + Taurine [periplasm] -> ADP [cytoplasm] + H+ [cytoplasm] + Phosphate [cytoplasm] + Taurine [cytoplasm]
   Genes: tauA [b0365] and tauB [b0366] and tauC [b0367]

282. thiol:disulfide reductase (DsbC)
   fused thiol:disulfide interchange protein (reduced) [cytoplasm] + protein disulfide isomerase II (oxidized) [periplasm] -> fused thiol:disulfide interchange protein (oxidized) [cytoplasm] + protein disulfide isomerase II (reduced) [periplasm]
   Genes: dsbC [b2893] and dsbD [b4136]

283. thiol:disulfide reductase (DsbG)
   fused thiol:disulfide interchange protein (reduced) [cytoplasm] + periplasmic disulfide isomerase/thiol-disulphide oxidase (oxidized) [periplasm] -> fused thiol:disulfide interchange protein (oxidized) [cytoplasm] + periplasmic disulfide isomerase/thiol-disulphide oxidase (reduced) [periplasm]
   Genes: dsbD [b4136] and dsbG [b0604]

284. thymidine transport in via proton symport (periplasm)
   H+ [periplasm] + Thymidine [periplasm] -> H+ [cytoplasm] + Thymidine [cytoplasm]
   Genes: nupC [b2393] or nupG [b2964]

285. thymidine transport in via proton symport, reversible (periplasm)
   H+ [periplasm] + Thymidine [periplasm] <-> H+ [cytoplasm] + Thymidine [cytoplasm]
   Genes: xapB [b2406]

286. thiamine transport via ABC system (periplasm)
   ATP [cytoplasm] + H2O [cytoplasm] + Thiamin [periplasm] -> ADP [cytoplasm] + H+ [cytoplasm] + Phosphate [cytoplasm] + Thiamin [cytoplasm]
   Genes: thiB [b0068] and thiP [b0067] and thiQ [b0066]

287. thymine transport out via proton antiport (periplasm)
   Thymine [cytoplasm] + H+ [periplasm] -> H+ [cytoplasm] + Thymine [periplasm]

288. trehalose transport via PEP:Pyr PTS (periplasm), EC 2.7.1.69
   Phosphoenolpyruvate [cytoplasm] + Trehalose [periplasm] -> Pyruvate [cytoplasm] + alpha,alpha'-Trehalose 6-phosphate [cytoplasm]
   Genes: crr [b2417] and ptsH [b2415] and ptsI [b2416] and treB [b4240]

289. L-tryptophan reversible transport via proton symport (periplasm)
   H+ [periplasm] + L-Tryptophan [periplasm] <-> H+ [cytoplasm] + L-Tryptophan [cytoplasm]
   Genes: mtr [b3161] or tnaB [b3709] or yddG [b1473] or aroP [b0112]

290. L-tyrosine reversible transport via proton symport (periplasm)
   H+ [periplasm] + L-Tyrosine [periplasm] <-> H+ [cytoplasm] + L-Tyrosine [cytoplasm]
   Genes: yddG [b1473] or tyrP [b1907] or aroP [b0112] or pheP [b0576]

291. uracil transport in via proton symport (periplasm)
   H+ [periplasm] + Uracil [periplasm] -> H+ [cytoplasm] + Uracil [cytoplasm]
   Genes: uraA [b2497]

292. uracil transport in via proton symport, reversible (periplasm)
   H+ [periplasm] + Uracil [periplasm] <-> H+ [cytoplasm] + Uracil [cytoplasm]
   Genes: rutG [b1006]

293. Urea transport via facilitate diffusion (periplasm)
   Urea [periplasm] <-> Urea [cytoplasm]
   Genes: glpF [b3927]

294. uridine transport in via proton symport (periplasm)
   H+ [periplasm] + Uridine [periplasm] -> H+ [cytoplasm] + Uridine [cytoplasm]
   Genes: nupC [b2393] or nupG [b2964]

295. uridine transport in via proton symport, reversible (periplasm)
   H+ [periplasm] + Uridine [periplasm] <-> H+ [cytoplasm] + Uridine [cytoplasm]
   Genes: xapB [b2406]

296. L-valine transport via ABC system (periplasm)
   ATP [cytoplasm] + H2O [cytoplasm] + L-Valine [periplasm] -> ADP [cytoplasm] + H+ [cytoplasm] + Phosphate [cytoplasm] + L-Valine [cytoplasm]
   Genes: livF [b3454] and livG [b3455] and livH [b3457] and livJ [b3460] and livM [b3456]

297. L-valine reversible transport via proton symport (periplasm)
   H+ [periplasm] + L-Valine [periplasm] <-> H+ [cytoplasm] + L-Valine [cytoplasm]
   Genes: brnQ [b0401] or (ygaH [b2683] and ygaZ [b2682])

298. xanthine transport in via proton symport (periplasm)
   H+ [periplasm] + Xanthine [periplasm] -> H+ [cytoplasm] + Xanthine [cytoplasm]
   Genes: xanP [b3654] or xanQ [b2882]

299. xanthine reversible transport (periplasm)
   Xanthine [periplasm] <-> Xanthine [cytoplasm]

300. Xanthosine transport via proton symport (periplasm)
   H+ [periplasm] + Xanthosine [periplasm] <-> H+ [cytoplasm] + Xanthosine [cytoplasm]
   Genes: xapB [b2406]

301. L-xylulose transport in via proton symport (periplasm)
   H+ [periplasm] + L-Xylulose [periplasm] -> H+ [cytoplasm] + L-Xylulose [cytoplasm]
   Genes: yiaM [b3577] and yiaN [b3578] and yiaO [b3579]

302. D-xylose transport via ABC system (periplasm)
   ATP [cytoplasm] + H2O [cytoplasm] + D-Xylose [periplasm] -> ADP [cytoplasm] + H+ [cytoplasm] + Phosphate [cytoplasm] + D-Xylose [cytoplasm]
   Genes: xylF [b3566] and xylG [b3567] and xylH [b3568]

303. D-xylose transport in via proton symport (periplasm)
   H+ [periplasm] + D-Xylose [periplasm] -> H+ [cytoplasm] + D-Xylose [cytoplasm]
   Genes: xylE [b4031]

304. L-arabinose transport via ABC system (periplasm), EC 3.6.3.17
   ATP [cytoplasm] + H2O [cytoplasm] + L-Arabinose [periplasm] -> ADP [cytoplasm] + L-Arabinose [cytoplasm] + H+ [cytoplasm] + Phosphate [cytoplasm]
   Genes: araF [b1901] and araG [b1900] and araH [b4460]

305. L-arabinose transport via proton symport (periplasm)
   L-Arabinose [periplasm] + H+ [periplasm] <-> L-Arabinose [cytoplasm] + H+ [cytoplasm]
   Genes: araE [b2841]

306. L-arabinose transport via proton antiport (periplasm)
   L-Arabinose [cytoplasm] + H+ [periplasm] -> H+ [cytoplasm] + L-Arabinose [periplasm]
   Genes: ydeA [b1528]

307. Lysine/Cadaverine antiporter (periplasm)
   1,5-Diaminopentane [cytoplasm] + H+ [periplasm] + L-Lysine [periplasm] -> H+ [cytoplasm] + L-Lysine [cytoplasm] + 1,5-Diaminopentane [periplasm]
   Genes: cadB [b4132]

308. L-lysine transport out via proton antiport (cytoplasm to periplasm)
   L-Lysine [cytoplasm] + H+ [periplasm] -> H+ [cytoplasm] + L-Lysine [periplasm]
   Genes: argO [b2923]

309. L-lysine transport via ABC system (periplasm), EC 3.6.3.21
   ATP [cytoplasm] + H2O [cytoplasm] + L-Lysine [periplasm] -> ADP [cytoplasm] + H+ [cytoplasm] + L-Lysine [cytoplasm] + Phosphate [cytoplasm]
   Genes: argT [b2310] and hisM [b2307] and hisP [b2306] and hisQ [b2308]

310. L-lysine transport in via proton symport (periplasm)
   H+ [periplasm] + L-Lysine [periplasm] -> H+ [cytoplasm] + L-Lysine [cytoplasm]
   Genes: lysP [b2156]

311. D-carnitine transport via ABC system (periplasm)
   ATP [cytoplasm] + H2O [cytoplasm] + D-Carnitine [periplasm] -> ADP [cytoplasm] + D-Carnitine [cytoplasm] + H+ [cytoplasm] + Phosphate [cytoplasm]
   Genes: proV [b2677] and proW [b2678] and proX [b2679]

312. D-carnitine outward transport (H+ antiport)
   D-Carnitine [periplasm] + H+ [periplasm] <-> D-Carnitine [cytoplasm] + H+ [cytoplasm]
   Genes: proP [b4111]

313. L-carnitine/D-carnitine antiporter (periplasm)
   D-Carnitine [cytoplasm] + L-Carnitine [periplasm] -> L-Carnitine [cytoplasm] + D-Carnitine [periplasm]
   Genes: caiT [b0040]

314. L-cysteine export via ABC system (cytoplasm to periplasm), EC 3.6.3.21
   ATP [cytoplasm] + L-Cysteine [cytoplasm] + H2O [cytoplasm] -> ADP [cytoplasm] + H+ [cytoplasm] + Phosphate [cytoplasm] + L-Cysteine [periplasm]
   Genes: cydC [b0886] and cydD [b0887]

315. L-cysteine uptake via ABC system (periplasm), EC 3.6.3.21
   ATP [cytoplasm] + H2O [cytoplasm] + L-Cysteine [periplasm] -> ADP [cytoplasm] + L-Cysteine [cytoplasm] + H+ [cytoplasm] + Phosphate [cytoplasm]

316. L-cysteine export via facilitated transport
   L-Cysteine [cytoplasm] -> L-Cysteine [periplasm]
   Genes: eamB [b2578] or eamA [b1533]

317. formate transport via proton symport (uptake only, periplasm)
   Formate [periplasm] + H+ [periplasm] -> Formate [cytoplasm] + H+ [cytoplasm]
   Genes: focA [b0904] or focB [b2492]

318. formate transport via diffusion (cytoplasm to periplasm)
   Formate [cytoplasm] -> Formate [periplasm]
   Genes: focA [b0904] or focB [b2492]

319. glutathione export via ABC system (cytoplasm to periplasm)
   ATP [cytoplasm] + Reduced glutathione [cytoplasm] + H2O [cytoplasm] -> ADP [cytoplasm] + H+ [cytoplasm] + Phosphate [cytoplasm] + Reduced glutathione [periplasm]
   Genes: cydC [b0886] and cydD [b0887]

320. Reduced glutathione via ABC system (periplasm)
   ATP [cytoplasm] + H2O [cytoplasm] + Reduced glutathione [periplasm] -> ADP [cytoplasm] + Reduced glutathione [cytoplasm] + H+ [cytoplasm] + Phosphate [cytoplasm]
   Genes: gsiA [b0829] and gsiB [b0830] and gsiC [b0831] and gsiD [b0832]

321. Indole transport via proton symport, irreversible (periplasm)
   H+ [cytoplasm] + Indole [cytoplasm] -> H+ [periplasm] + Indole [periplasm]
   Genes: (acrE [b3265] and acrF [b3266]) and tolC [b3035]

322. Indole transport via proton symport, reversible (periplasm)
   H+ [periplasm] + Indole [periplasm] <-> H+ [cytoplasm] + Indole [cytoplasm]
   Genes: mtr [b3161]

323. Lactose transport via proton aniport (periplasm)
   Lactose [cytoplasm] + H+ [periplasm] -> H+ [cytoplasm] + Lactose [periplasm]
   Genes: setB [b2170] or setA [b0070] or ydeA [b1528]

324. Lactose transport via proton symport (periplasm)
   H+ [periplasm] + Lactose [periplasm] <-> H+ [cytoplasm] + Lactose [cytoplasm]
   Genes: lacY [b0343]

325. melibiose transport in via symport (periplasm)
   H+ [periplasm] + Melibiose [periplasm] -> H+ [cytoplasm] + Melibiose [cytoplasm]
   Genes: melB [b4120]

326. melibiose transport in via antiport (periplasm)
   Melibiose [cytoplasm] + H+ [periplasm] -> H+ [cytoplasm] + Melibiose [periplasm]
   Genes: ydeA [b1528]

327. spermidine transport via ABC system (periplasm), EC 3.6.3.31
   ATP [cytoplasm] + H2O [cytoplasm] + Spermidine [periplasm] -> ADP [cytoplasm] + H+ [cytoplasm] + Phosphate [cytoplasm] + Spermidine [cytoplasm]
   Genes: (potA [b1126] and potB [b1125] and potC [b1124] and potD [b1123]) or (ydcS [b1440] and ydcT [b1441] and ydcU [b1442] and ydcV [b1443])

328. spermidine transport out via proton antiport (periplasm)
   Spermidine [cytoplasm] + H+ [periplasm] -> H+ [cytoplasm] + Spermidine [periplasm]
   Genes: mdtI [b1599] and mdtJ [b1600]

329. L-threonine transport via ABC system (periplasm)
   ATP [cytoplasm] + H2O [cytoplasm] + L-Threonine [periplasm] -> ADP [cytoplasm] + H+ [cytoplasm] + Phosphate [cytoplasm] + L-Threonine [cytoplasm]
   Genes: livF [b3454] and livG [b3455] and livH [b3457] and livJ [b3460] and livM [b3456]

330. L-threonine efflux transport via proton antiport (periplasm)
   L-Threonine [cytoplasm] + H+ [periplasm] -> H+ [cytoplasm] + L-Threonine [periplasm]
   Genes: rhtA [b0813] or rhtC [b3823]

331. L-threonine reversible transport via proton symport (periplasm)
   H+ [periplasm] + L-Threonine [periplasm] <-> H+ [cytoplasm] + L-Threonine [cytoplasm]
   Genes: tdcC [b3116]

332. L-threonine  via sodium symport (periplasm)
   Sodium [periplasm] + L-Threonine [periplasm] -> Sodium [cytoplasm] + L-Threonine [cytoplasm]
   Genes: sstT [b3089]

Subsystem: Transport, Inner Membrane